Xylene degradation in Legionella pneumophila (strain Paris)
Subsystem of Path2Models BMID000000140605, a genome-scale metabolic model of Legionella pneumophila (strain Paris). It holds 2 reactions and 1 gene.
The model assigns no subsystems; reactions are grouped by the KEGG pathway of their KEGG reaction, so a group may be only a fragment of its pathway. Arrows are two-way because the pipeline did not curate directions.

1. 4-hydroxy-2-oxopentanoate pyruvate-lyase (acetaldehyde-forming), EC 4.1.3.39
   pyruvate + acetaldehyde <-> 4-hydroxy-2-oxopentanoate  (intracellular)
   Genes: lpp2735
   KEGG R00750

2. R05298, EC 4.1.3.-, 4.1.3.39
   pyruvate + propanal <-> 4-hydroxy-2-oxohexanoate  (intracellular)
   Genes: lpp2735
   KEGG R05298